Nucleotide Metabolism in an organism or community that the file does not name
Subsystem of YH_bin_36_pep (JianfengLiu1/Biohydrogen_GEMs_iMeta), a genome-scale metabolic model of an organism or community that the file does not name. It holds 6 reactions and 4 genes.
The model file names no subsystems; reactions are grouped by the subsystem or pathway that their identifiers have in BiGG, VMH, KEGG or MetaCyc, so a group may be only a fragment of its pathway.

1. DTTP cytidine 5'-phosphotransferase
   Cytidine + DTTP <=> CMP + DTDP + H+  (cytosol)

2. CMP deaminase, EC 3.5.4.12
   CMP + H2O + H+ => Ammonium + UMP  (cytosol)
   Genes: YH_bin_36_GM000224
   MetaNetX MNXR96803

3. CTP synthase  NH3, EC 6.3.4.2
   ATP + Ammonium + UTP => ADP + CTP + 2 H+ + Phosphate  (cytosol)
   Genes: YH_bin_36_GM001305
   Rhea 16597, 16598; KEGG R00571; MetaNetX MNXR96944

4. Glutamyl-tRNA synthetase
   ATP + L-Glutamate + TRNA (Glu) => AMP + L-Glutamyl-tRNA(Glu) + Diphosphate  (cytosol)
   Genes: YH_bin_36_GM001874

5. 5-Methylcytosine aminohydrolase, EC 3.5.4.1
   5-Methylcytosine + H2O + H+ => Ammonium + Thymine  (cytosol)
   Genes: YH_bin_36_GM001707
   Rhea 30759, 30760; KEGG R01411; MetaNetX MNXR101425

6. Thymidine kinase (ATP:thymidine)
   ATP + Thymidine => ADP + DTMP + H+  (cytosol)

Genes: YH_bin_36_GM000224, YH_bin_36_GM001305, YH_bin_36_GM001874, YH_bin_36_GM001707